Fatty acid degradation in Dehalococcoides sp. (strain VS)
Subsystem of Path2Models BMID000000140274, a genome-scale metabolic model of Dehalococcoides sp. (strain VS). It holds 2 reactions and 6 genes.
The model assigns no subsystems; reactions are grouped by the KEGG pathway of their KEGG reaction, so a group may be only a fragment of its pathway. Arrows are two-way because the pipeline did not curate directions.

reaction | equation | compartment | EC | gene rule | PMID
MNXR2003_i: Palmitate:CoA ligase (AMP-forming) | diphosphate(3-) + AMP + palmitoyl-CoA ⇌ palmitate + CoA + ATP | intracellular | 6.2.1.12, 6.2.1.3 | DhcVS_817 or DhcVS_904 or MetaCyc_GJ8J_786_MONOMER or MetaCyc_GJ8J_860_MONOMER or MetaCyc_GJ8J_878_MONOMER | -
MNXR5765_i: primary_alcohol:NAD+ oxidoreductase | H(+) + NADH(2-) + aldehyde ⇌ NAD(+) + a primary alcohol | intracellular | 1.1.1.1, 1.1.1.71 | MetaCyc_GJ8J_127_MONOMER | -

Genes: DhcVS_817, DhcVS_904, MetaCyc_GJ8J_786_MONOMER, MetaCyc_GJ8J_860_MONOMER, MetaCyc_GJ8J_878_MONOMER, MetaCyc_GJ8J_127_MONOMER